Mevalonate Branch of Isoprenoid Biosynthesis in Bifidobacterium longum NCC2705
Subsystem of Bifidobacterium longum NCC2705 SEED model (ModelSEED/ProjectNotebooks), a genome-scale metabolic model of Bifidobacterium longum NCC2705. It holds 9 reactions and 7 genes.

1. 1-Deoxy-D-xylulose-5-phosphate pyruvate-lyase (carboxylating) (rxn03909), EC 2.2.1.7
   Pyruvate + H+ + Glyceraldehyde3-phosphate → CO2 + 1-deoxy-D-xylulose5-phosphate  (cytosol)
   Genes: peg.1070

2. 1-Deoxy-D-xylulose-5-phosphate isomeroreductase (rxn03958), EC 1.1.1.267
   NADP + 2-C-methyl-D-erythritol4-phosphate ⇌ NADPH + H+ + 1-deoxy-D-xylulose5-phosphate  (cytosol)
   Genes: peg.95

3. isopentenyl-diphosphate:NAD(P)+ oxidoreductase (rxn04113), EC 1.17.1.2
   NADPH + H+ + 1-Hydroxy-2-methyl-2-butenyl 4-diphosphate → H2O + NADP + Isopentenyldiphosphate  (cytosol)
   Genes: peg.1292

4. di-trans,poly-cis-Decaprenyl-diphosphate:isopentenyl-diphosphate (rxn04308), EC 2.5.1.31
   7 Isopentenyldiphosphate + trans,trans,cis-Geranylgeranyl diphosphate → 7 PPi + Bactoprenyl diphosphate  (cytosol)
   Genes: peg.99

5. Farnesyl diphosphate:Isopentenyl diphosphate farnesyl transferase (rxn03843), EC 2.5.1.-
   Isopentenyldiphosphate + Farnesyldiphosphate → PPi + trans,trans,cis-Geranylgeranyl diphosphate  (cytosol)
   Genes: peg.99

6. dimethyallyl diphosphate:NADP+ oxidoreductase (rxn04996), EC 1.17.1.2
   NADPH + H+ + 1-Hydroxy-2-methyl-2-butenyl 4-diphosphate → H2O + NADP + DMAPP  (cytosol)
   Genes: peg.1292

7. CTP: 2-C-Methyl-D-erythritol 4-phosphate cytidylyltransferase (rxn03907), EC 2.7.7.60
   CTP + 2-C-methyl-D-erythritol4-phosphate ⇌ PPi + 4--cytidine5-diphospho-2-C-methyl-D-erythritol  (cytosol)
   Genes: peg.297

8. ATP: 4-(Cytidine 5'-diphospho)-2-C-methyl-D-erythritol (rxn03908), EC 2.7.1.148
   ATP + 4--cytidine5-diphospho-2-C-methyl-D-erythritol ⇌ ADP + 2-phospho-4--cytidine5-diphospho-2-C-methyl-D-erythritol  (cytosol)
   Genes: peg.609

9. 2-Phospho-4-(cytidine 5'-diphospho)-2-C-methyl-D-erythritol (rxn03910), EC 4.6.1.12
   2-phospho-4--cytidine5-diphospho-2-C-methyl-D-erythritol ⇌ CMP + 2-C-methyl-D-erythritol2-4-cyclodiphosphate  (cytosol)
   Genes: peg.936